L-arginine biosynthesis I (via L-ornithine) in an organism or community that the file does not name
Subsystem of bin_024 (David-Lee86/min-com-choc), a genome-scale metabolic model of an organism or community that the file does not name. It holds 4 reactions and 4 genes.

1. Carbon-dioxide:L-glutamine amido-ligase (ADP-forming,
   2 ATP + L-glutamine + hydrogencarbonate + H2O -> L-glutamate + carbamoyl phosphate + 2 ADP + phosphate + 2 H+  (cytosol)

2. Carbamoyl-phosphate:L-ornithine carbamoyltransferase
   L-ornithine + carbamoyl phosphate <-> H+ + L-citrulline + phosphate  (cytosol)
   Genes: bin_024_contig64_31294_32154_-

3. L-Citrulline:L-aspartate ligase (AMP-forming)
   L-aspartate + L-citrulline + ATP -> H+ + L-arginino-succinate + diphosphate + AMP  (cytosol)
   Genes: (bin_024_contig42_2195_2884_+) or (bin_024_contig42_3011_3427_+)

4. N-(L-Argininosuccinate) arginie-lyase
   L-arginino-succinate -> L-arginine + fumarate  (cytosol)
   Genes: bin_024_contig71_31886_33217_+

Genes: bin_024_contig42_2195_2884_+, bin_024_contig42_3011_3427_+, bin_024_contig71_31886_33217_+, bin_024_contig64_31294_32154_-